One subsystem of AGORA2 Streptococcus dysgalactiae subsp equisimilis GGS 124, a genome-scale metabolic model of Streptococcus dysgalactiae subsp equisimilis GGS 124, version 2.01: 6 reactions and 19 genes.

1. 3, 4-Dihydroxyphenylethyleneglycol:NAD+ Oxidoreductase, EC 1.1.1.1
   3,4-Dihydroxymandelaldehyde + proton + Nicotinamide adenine dinucleotide - reduced <=> 3,4-Dihydroxyphenylethyleneglycol + Nicotinamide adenine dinucleotide  (cytosol)
   Genes: SDEG_RS00320 or SDEG_RS00315

2. 3-Maleylpyruvate cis-trans-isomerase
   Maleylpyruvate <=> 3-Fumarylpyruvate  (cytosol)
   Genes: WP_041789112.1

3. PrephenateNADP+ oxidoreductase(decarboxylating), EC 1.3.1.13
   Nicotinamide adenine dinucleotide phosphate + Prephenate => 3-(4-hydroxyphenyl)pyruvate + Carbon dioxide + Nicotinamide adenine dinucleotide phosphate - reduced  (cytosol)
   Genes: WP_012767407.1

4. 4-Hydroxyphenylpyruvate:oxygen oxidoreductase (decarboxylating)
   2 3-(4-hydroxyphenyl)pyruvate + O2 => 2 4-hydroxyphenylacetate + 2 Carbon dioxide  (cytosol)
   Genes: SDEG_RS05895 or SDEG_RS05900 or WP_012767088.1 or SDEG_RS05885 or SDEG_RS05890 or WP_003061331.1 or WP_003054306.1 or WP_012767086.1

5. Tyrosine Transaminase, EC 2.6.1.1, 2.6.1.5, 2.6.1.57, 2.6.1.9
   2-Oxoglutarate + L-tyrosine <=> 3-(4-hydroxyphenyl)pyruvate + L-glutamate  (cytosol)
   Genes: 486410.3.634_21.peg or 486410.3.715_21.peg

6. ATP:[protein]-L-tyrosine O-phosphotransferase (receptor-type)
   ATP + proton + Protein tyrosine <=> Protein Tyrosine Phosphate + ADP  (cytosol)
   Genes: WP_012767570.1 or WP_012767569.1 or WP_012766867.1 or WP_012766937.1 or SDEG_RS02565

Genes: SDEG_RS00320, SDEG_RS00315, SDEG_RS05895, SDEG_RS05900, WP_012767088.1, SDEG_RS05885, SDEG_RS05890, WP_003061331.1, WP_003054306.1, WP_012767086.1, WP_041789112.1, WP_012767407.1, WP_012767570.1, WP_012767569.1, WP_012766867.1, WP_012766937.1, SDEG_RS02565, 486410.3.634_21.peg, 486410.3.715_21.peg

Subsystem: Tyrosine metabolism